One subsystem of Lactobacillus salivarius CECT 5713 (Tjmoutinho/Lactobacillus), a genome-scale metabolic model of Ligilactobacillus salivarius CECT 5713: 3 reactions and 2 genes.
The model file names no subsystems; reactions are grouped by the subsystem or pathway that their identifiers have in BiGG, VMH, KEGG or MetaCyc, so a group may be only a fragment of its pathway.

1. GTP 7,8-8,9-dihydrolase, EC 3.5.4.16
   H2O + GTP -> Formate + H+ + 7,8-Dihydroneopterin 3'-triphosphate  (cytosol)
   Genes: 712961_._3_._peg_._654 or 712961_._3_._peg_._655

2. 1,4-dihydroxy-2-naphthoate octaprenyltransferase, EC 2.5.1.74
   1-4-Dihydroxy-2-naphthoate + Farnesylfarnesylgeraniol -> CO2 + PPi + 2-Demethylmenaquinol 8  (cytosol)

3. S-adenosylmethione:2-demthylmenaquinole methyltransferase (menaquinone 8), EC 2.1.1.163
   S-Adenosyl-L-methionine + 2-Demethylmenaquinol 8 -> S-Adenosyl-homocysteine + H+ + Menaquinol 8  (cytosol)

Subsystem: superpathway of chorismate metabolism